Selenocompound metabolism - Bacillus sp. Pc3
KEGG pathway bacp00450
Organism: Bacillus sp. Pc3 (Prokaryotes > Bacteria > Bacilli > Bacillus)
Genes are placed on KEGG's reference pathway by orthology. The organism may not use every step.
Only part of this genome's gene assignments is listed here.
Class: Metabolism > Metabolism of other amino acids

Reactions
L-Selenocysteine => L-Alanine + Hydrogen selenide. L-Selenocysteine + Reduced acceptor <=> Hydrogen selenide + L-Alanine + Acceptor (R03599, EC 4.4.1.16). Catalysed by cysteine desulfurase / selenocysteine lyase: SB24_13850.
Selenate => Adenylyl selenate. ATP + Selenate <=> Diphosphate + Adenylyl selenate (R04929, EC 2.7.7.4). Catalysed by sulfate adenylyltransferase: sat (SB24_01995).
L-Selenocysteine => L-Selenocystathionine. O-Phosphorylhomoserine + L-Selenocysteine <=> L-Selenocystathionine + Orthophosphate (R04944, EC 2.5.1.48). Catalysed by cystathionine gamma-synthase: SB24_03905.
L-Selenocystathionine => Selenohomocysteine. L-Selenocystathionine + H2O <=> Selenohomocysteine + Ammonia + Pyruvate (R04941, EC 4.4.1.13). Catalysed by cysteine-S-conjugate beta-lyase: SB24_03900; cysteine-S-conjugate beta-lyase: SB24_14465.
Selenohomocysteine => L-Selenomethionine. Selenohomocysteine + 5-Methyltetrahydropteroyltri-L-glutamate <=> L-Selenomethionine + Tetrahydropteroyltri-L-glutamate (R09365, EC 2.1.1.13, 2.1.1.14). Catalysed by 5-methyltetrahydropteroyltriglutamate--homocysteine methyltransferase: SB24_03185; methionine synthase / methylenetetrahydrofolate reductase (NADH): SB24_04355.
L-Selenomethionine => Selenomethionyl-tRNA(Met). ATP + L-Selenomethionine + tRNA(Met) <=> AMP + Diphosphate + Selenomethionyl-tRNA(Met) (R04773, EC 6.1.1.10). Catalysed by methionyl-tRNA synthetase: SB24_09505.
L-Selenocysteine => L-Selenocystathionine. O-Succinyl-L-homoserine + L-Selenocysteine <=> L-Selenocystathionine + Succinate (R04946, EC 2.5.1.48). Catalysed by cystathionine gamma-synthase: SB24_03905.
Selenite => Hydrogen selenide. Hydrogen selenide + 3 NADP+ + 3 H2O <=> Selenite + 3 NADPH + 5 H+ (R03596, EC 1.8.1.9). Catalysed by thioredoxin reductase (NADPH): SB24_12730.
Methylselenic acid => Methaneselenol. 2 NADPH + 2 H+ + Methylselenic acid <=> 2 NADP+ + 2 H2O + Methaneselenol (R09372, EC 1.8.1.9). Catalysed by thioredoxin reductase (NADPH): SB24_12730.
